AGORA2 Staphylococcus epidermidis VCU037: Butanoate metabolism
Organism: Staphylococcus epidermidis VCU037
5 reactions and 9 genes.

reaction | equation | compartment | EC | gene rule | PMID
ACLDC: acetolactate decarboxylase | (S)-2-Acetolactate + H+ => (R)-Acetoin + CO2 | cytosol | 4.1.1.5 | budA [WP_001830626.1] or SEVCU037_RS04570 | -
ACTNDH: acetoin dehydrogenase complex | (R)-Acetoin + CoA + NAD+ <=> Acetaldehyde + Acetyl-CoA + H+ + NADH | cytosol | 2.3.1.190 | SEVCU037_RS06175 and SEVCU037_RS06180 and SEVCU037_RS06185 and SEVCU037_RS06170 | -
BTDD_RR: R R butanediol dehydrogenase | R R 2 3 Butanediol + NAD+ <=> (R)-Acetoin + H+ + NADH | cytosol | 1.1.1.4 | SEVCU037_RS04125 | -
ACOAD1: acyl-CoA dehydrogenase (butanoyl-CoA) | crotonoyl-CoA(4-) + H+ + NADH <=> Butanoyl-CoA + NAD+ | cytosol | 1.3.8.1 | SEVCU037_RS09505 | -
SBTDOX: (S,S)-Butane-2,3-diol:NAD+ oxidoreductase | (S,S)-2,3-Butanediol + NAD+ <=> (S)-Acetoin + H+ + NADH | cytosol | 1.1.1.76 | SEVCU037_RS05925 | -

Genes: budA, SEVCU037_RS04570, SEVCU037_RS09505, SEVCU037_RS06175, SEVCU037_RS06180, SEVCU037_RS06185, SEVCU037_RS06170, SEVCU037_RS04125, SEVCU037_RS05925